One subsystem of 1496.5994.PATRIC.KEGGprot.bhi (csbl/cdifficile_diet_interactions), a genome-scale metabolic model of an organism or community that the file does not name: 3 reactions and 2 genes.
The model file names no subsystems; reactions are grouped by the subsystem or pathway that their identifiers have in BiGG, VMH, KEGG or MetaCyc, so a group may be only a fragment of its pathway.
Gene identifiers with a prefix, such as cdf:CD630_26790, appear to be sequence matches in KEGG and can belong to other species.

1. 3-Hydroxybutanoate:Nad+ Oxidoreductase, Glyoxysome, EC 1.1.1.30
   (R)-3-Hydroxybutanoate + NAD <-> NADH + H+ + Acetoacetate  (cytosol)
   Genes: cdf:CD630_26790

2. Hydroxymethylglutaryl Coenzyme A Lyase, EC 4.1.3.4
   HMG-CoA -> Acetoacetate + Acetyl-CoA  (cytosol)
   Genes: cdc:CD196_0747

3. Acetyl-Coa:Acetoacetyl-Coa C-Acetyltransferase (Thioester-Hydrolysing, Carboxymethyl-Forming), EC 2.3.3.10, 4.1.3.5
   H2O + Acetyl-CoA + Acetoacetyl-CoA -> CoA + H+ + HMG-CoA  (cytosol)

Genes: cdc:CD196_0747, cdf:CD630_26790

Subsystem: Synthesis and degradation of ketone bodies